# De Novo Triacylglycerol Biosynthesis TG(18:4(6Z,9Z,12Z,15Z)/22:6(4Z,7Z,10Z,13Z,16Z,19Z)/24:0) (SMP0067429, PW068439)

Organism: Mus musculus
Category: Metabolite Pathway / Metabolic

## Description
A triglyceride (TG, triacylglycerol, TAG, or triacylglyceride) is an ester derived from glycerol and three fatty acids. Triglycerides are the main constituents of body fat in humans and other animals, as well as vegetable fat. They are also present in the blood to enable the bidirectional transference of adipose fat and blood glucose from the liver, and are a major component of human skin oils (Wikipedia). De novo biosynthesis of triglycerides is also known as the phosphatidic acid pathway, and it is mainly associated with the liver and adipose tissue. All membrane-localized enzymes are coloured dark green in the image. First, dihydroxyacetone phosphate (or glycerone phosphate) from glycolysis is used by the cytosolic enzyme glycerol-3-phosphate dehydrogenase [NAD(+)] to synthesize sn-glycerol 3-phosphate. Second, the mitochondrial outer membrane enzyme glycerol-3-phosphate acyltransferase esterifies an acyl-group to the sn-1 position of sn-glycerol 3-phosphate to form 1-acyl-sn-glycerol 3-phosphate (lysophosphatidic acid or LPA). The next three steps are localized to the endoplasmic reticulum membrane. The enzyme 1-acyl-sn-glycerol-3-phosphate acyltransferase converts LPA into phosphatidic acid (1,2-diacyl-sn-glycerol 3-phosphate) by esterifying an acyl-group to the sn-2 position of the glycerol backbone. Next, magnesium-dependent phosphatidate phosphatase catalyzes the conversion of phosphatidic acid into diacylglycerol. Last, the enzyme diacylglycerol O-acyltransferase synthesizes triacylglycerol from diacylglycerol and a fatty acyl-CoA.

## Reactions and transport
1. NADH + Dihydroxyacetone phosphate + Hydrogen Ion => NAD + Glycerol 3-phosphate; enzyme: Glycerol-3-phosphate dehydrogenase [NAD(+)], cytoplasmic (Gpd1)
2. Glycerol 3-phosphate + Stearidonoyl-CoA => Coenzyme A + LPA(18:4(6Z,9Z,12Z,15Z)/0:0); enzyme: Glycerol-3-phosphate acyltransferase 1, mitochondrial (Gpam)
3. Transport: LPA(18:4(6Z,9Z,12Z,15Z)/0:0) [Mitochondrial Outer Membrane] => LPA(18:4(6Z,9Z,12Z,15Z)/0:0) [Endoplasmic Reticulum Membrane]
4. Docosahexaenoyl-CoA + LPA(18:4(6Z,9Z,12Z,15Z)/0:0) => Coenzyme A + PA(18:4(6Z,9Z,12Z,15Z)/22:6(4Z,7Z,10Z,13Z,16Z,19Z)); enzyme: 1-acyl-sn-glycerol-3-phosphate acyltransferase beta (Agpat2)
5. Water + PA(18:4(6Z,9Z,12Z,15Z)/22:6(4Z,7Z,10Z,13Z,16Z,19Z)) => Phosphate + DG(18:4(6Z,9Z,12Z,15Z)/22:6(4Z,7Z,10Z,13Z,16Z,19Z)/0:0); enzyme: Phosphatidate phosphatase LPIN1 (Lpin1)
6. Tetracosanoyl-CoA + DG(18:4(6Z,9Z,12Z,15Z)/22:6(4Z,7Z,10Z,13Z,16Z,19Z)/0:0) => Coenzyme A + TG(18:4(6Z,9Z,12Z,15Z)/22:6(4Z,7Z,10Z,13Z,16Z,19Z)/24:0); enzyme: Diacylglycerol O-acyltransferase 1 (Dgat1)

## Linked pathways
Glycolysis via Dihydroxyacetone phosphate

## Proteins
Diacylglycerol O-acyltransferase 1 (Dgat1, Q9Z2A7); Glycerol-3-phosphate acyltransferase 1, mitochondrial (Gpam, Q61586); Phosphatidate phosphatase LPIN1 (Lpin1, Q91ZP3); 1-acyl-sn-glycerol-3-phosphate acyltransferase beta (Agpat2, Q8K3K7); Glycerol-3-phosphate dehydrogenase [NAD(+)], cytoplasmic (Gpd1, P13707)

## Metabolites
Coenzyme A; DG(18:4(6Z,9Z,12Z,15Z)/22:6(4Z,7Z,10Z,13Z,16Z,19Z)/0:0); Dihydroxyacetone phosphate; Docosahexaenoyl-CoA; Glycerol 3-phosphate; Hydrogen Ion; LPA(18:4(6Z,9Z,12Z,15Z)/0:0); NAD; NADH; PA(18:4(6Z,9Z,12Z,15Z)/22:6(4Z,7Z,10Z,13Z,16Z,19Z)); Phosphate; Stearidonoyl-CoA; TG(18:4(6Z,9Z,12Z,15Z)/22:6(4Z,7Z,10Z,13Z,16Z,19Z)/24:0); Tetracosanoyl-CoA; Water

## References
PMID 8944226, PMID 3027100, PMID 3755721, PMID 3015943, PMID 11792863, PMID 11138012, PMID 16141072